methylgallate degradation in an organism or community that the file does not name
Subsystem of filtered-Reactions.tbl (DriesClose/Validation-PaRMMoSaHN), a genome-scale metabolic model of an organism or community that the file does not name. It holds 3 reactions and 4 genes.

- H+ + Oxaloacetate => CO2 + Pyruvate in the cytosol. oxaloacetate carboxy-lyase (pyruvate-forming) (EC 1.1.1.40), encoded by EGBHEG_05000 or EGBHEG_06090 or EGBHEG_11270 or EGBHEG_11775. KEGG R00217; MetaNetX MNXR102097.
- (2R)-2-hydroxy-4-oxopentanedioate <=> Pyruvate + Glyoxalate in the cytosol. D-4-Hydroxy-2-oxoglutarate glyoxylate-lyase (EC 4.1.1.112, 4.1.1.3, 7.2.4.2), encoded by EGBHEG_05000 or EGBHEG_06090.
- H+ + Methyloxaloacetate => CO2 + 2-Oxobutyrate in the cytosol. methyloxaloacetate carboxy-lyase (2-oxobutanoate-forming) (EC 4.1.1.112, 4.1.1.3, 7.2.4.2), encoded by EGBHEG_05000 or EGBHEG_06090. KEGG R00995; MetaNetX MNXR106780.